One subsystem of AGORA2 Streptococcus mutans NN2025, a genome-scale metabolic model of Streptococcus mutans NN2025, version 2.01: 4 reactions and 2 genes.

- CMP-N-acetyl-beta-neuraminate(2-) + alpha-N-acetylneuraminosyl-(2->3)-beta-D-galactosyl-(1->4)-beta-D-glucosylceramide(1-) <=> CMP + GD3 + H+ in the cytosol. CMP-N-acetylneuraminate:alpha-N-acetylneuraminyl-2,3-beta-D-galactoside alpha-2,8-N-acetylneuraminyltransferase, encoded by SMUNN2025_RS07160.
- alpha-N-Acetylneuraminyl-2,3-beta-D-galactosyl-R + CMP-N-acetyl-beta-neuraminate(2-) <=> alpha-N-Acetylneuraminyl-2,8-alpha-N-acetylneuraminyl-2,3-beta-D- galactosyl-R + CMP + H+ in the cytosol. CMP-N-acetylneuraminate:alpha-N-acetylneuraminyl-2,3-beta-D-galactoside alpha-2,8-N-acetylneuraminyltransferase, encoded by SMUNN2025_RS07160.
- N-acetylneuraminate + GT1b <=> GQ1 + H2O in the cytosol. Acylneuraminyl hydrolase, encoded by SMUNN2025_RS05370.
- N-acetylneuraminate + D-galactosyl-N-acylsphingosine + H+ <=> N-Acetylneuraminyl-Galactosylceramide + H2O in the cytosol. Acylneuraminyl hydrolase, encoded by SMUNN2025_RS05370.

Genes: SMUNN2025_RS07160, SMUNN2025_RS05370

Subsystem: N-glycan degradation